Reactions with no subsystem in an organism or community that the file does not name (part 3 of 3)
Subsystem of S76_minglc_871_04-11-2021 (andreas-wagner-uzh/community-assembly-2022), a genome-scale metabolic model of an organism or community that the file does not name. It holds 751 reactions.

reaction | equation | compartment | EC | gene rule | PMID
ijo1366_ECOLI_728_TKT2 | D-Xylulose5-phosphate + D-Erythrose4-phosphate <-> D-fructose-6-phosphate + DL-Glyceraldehyde 3-phosphate | cytosol | - | - | -
R05805: ADP:D-fructose-6-phosphate 1-phosphotransferase | ADP + D-fructose-6-phosphate <-> AMP + D-fructose-1,6-bisphosphate | cytosol | - | - | -
ijo1366_ECOLI_735_F6PP | H2O + D-fructose-6-phosphate -> Phosphate + fru | cytosol | - | - | -
ijo1366_ECOLI_787_PGI | D-glucose-6-phosphate <-> D-fructose-6-phosphate | cytosol | - | - | -
ijo1366_ECOLI_726_E4PD | H2O + NAD + D-Erythrose4-phosphate <-> NADH + 2 H+ + 4per | cytosol | - | - | -
ijo1366_ECOLI_258_PERD | NAD + 4per <-> NADH + H+ + ohpb | cytosol | - | - | -
ijo1366_ECOLI_727_DDPA | H2O + Phosphoenolpyruvate + D-Erythrose4-phosphate -> Phosphate + 2dda7p | cytosol | - | - | -
ijo1366_ECOLI_126_DHQS | 2dda7p -> Phosphate + 3dhq | cytosol | - | - | -
ijo1366_ECOLI_183_DHQTi | 3dhq -> H2O + 3dhsk | cytosol | - | - | -
ijo1366_ECOLI_819_IG3PS | L-Glutamine + prlp -> L-Glutamate + H+ + eig3p + aicar | cytosol | - | - | -
ijo1366_ECOLI_729_IGPDH | eig3p -> H2O + imacp | cytosol | - | - | -
ijo1366_ECOLI_73_ADSL2r | 25aics <-> fum + aicar | cytosol | - | - | -
ijo1366_ECOLI_773_FRD2 | fum + Menaquinol -> Succinate + mql7 | cytosol | - | - | -
ijo1366_ECOLI_671_ADSL1r | dcamp <-> AMP + fum | cytosol | - | - | -
ijo1366_DHORDfum: Fumarate dependent DHORD | fum + dhor-S -> Succinate + orot | cytosol | - | - | -
ijo1366_ECOLI_621_ANS | L-Glutamine + chor -> Pyruvate + L-Glutamate + H+ + anth | cytosol | - | - | -
ijo1366_ECOLI_414_ANPRT | anth + PRPP -> PPi + pran | cytosol | - | - | -
ijo1366_ECOLI_1125_PRAIi | pran -> 2cpr5p | cytosol | - | - | -
ijo1366_ECOLI_125_IGPS | H+ + 2cpr5p -> H2O + CO2 + 3ig3p | cytosol | - | - | -
ijo1366_ECOLI_218_TRPS1 | L-Serine + 3ig3p -> H2O + L-Tryptophan + DL-Glyceraldehyde 3-phosphate | cytosol | - | - | -
ijo1366_ECOLI_620_ADCS | L-Glutamine + chor -> L-Glutamate + 4adcho | cytosol | - | - | -
ijo1366_ECOLI_249_ADCL | 4adcho -> Pyruvate + H+ + 4abz | cytosol | - | - | -
ijo1366_ECOLI_248_DHPS2 | 6-hydroxymethyl-dihydropterin pyrophosphate + 4abz -> PPi + dhpt | cytosol | - | - | -
ijo1366_ECOLI_497_CTPS2 | H2O + ATP + L-Glutamine + UTP -> ADP + Phosphate + L-Glutamate + CTP + 2 H+ | cytosol | - | - | -
ijo1366_ECOLI_527_NAMNPP | H2O + ATP + PRPP + Niacin -> ADP + Phosphate + PPi + Nicotinate ribonucleotide | cytosol | - | - | -
ijo1366_ECOLI_554_PRPPS | ATP + ribose-5-phosphate <-> AMP + H+ + PRPP | cytosol | - | - | -
ijo1366_ECOLI_1127_UPPRT | ura + PRPP -> PPi + ump | cytosol | - | - | -
ijo1366_ECOLI_548_ATPPRT | ATP + PRPP -> PPi + prbatp | cytosol | - | - | -
ijo1366_ECOLI_1009_PRATPP | H2O + prbatp -> PPi + H+ + prbamp | cytosol | - | - | -
ijo1366_ECOLI_1008_PRAMPC | H2O + prbamp -> prfp | cytosol | - | - | -
ijo1366_ECOLI_1126_PRMICI | prfp <-> prlp | cytosol | - | - | -
R01324: citrate hydro-lyase | Citrate <-> icit | cytosol | - | - | -
R05562: Biuret amidohydrolase | H2O + Biuret <-> CO2 + NH3 + urea | cytosol | - | - | -
ijo1366_ijo1366_ECOLI_523_NTP1 | H2O + ATP -> ADP + Phosphate + H+ | cytosol | - | - | -
R04673: (S)-2-Aceto-2-hydroxybutanoate pyruvate-lyase (carboxylating) | 2-Oxobutyrate + 2-Hydroxyethyl-ThPP -> TPP + 2ahbut | cytosol | - | - | -
ijo1366_ECOLI_123_KARA2 | NADPH + H+ + 2ahbut <-> NADP + 23dhmp | cytosol | - | - | -
ijo1366_ECOLI_71_DHAD2 | 23dhmp -> H2O + 3mop | cytosol | - | - | -
ijo1366_ECOLI_1017_FACOAE180 | H2O + stcoa -> CoA + H+ + ocdca | cytosol | - | - | -
R05697: rxn11660 | H2O + O2 + 5'-Dehydroadenosine <-> H2O2 + 9-Riburonosyladenine | cytosol | - | - | -
R05695: Nucleoside:oxygen 5'-oxidoreductase (H2O2-forming) | H2O + 2 O2 + adn <-> 2 H2O2 + 9-Riburonosyladenine | cytosol | - | - | -
ijo1366_ECOLI_118_LPLIPAL2G180 | 2-Acyl-sn-glycero-3-phosphoglycerol (n-C18:0) + H2O -> H+ + ocdca + Glycerophosphoglycerol | cytosol | - | - | -
ijo1366_HADPCOADH3: 3-hydroxyadipyl-CoA dehydrogenase (NAD+) | NAD + 3hadpcoa <-> NADH + H+ + oxadpcoa | cytosol | - | - | -
R05686: 3-Methylbutanol:NADP oxidoreductase | NADP + Isoamyl alcohol <-> NADPH + H+ + 3-Methylbutanal | cytosol | - | - | -
ijo1366_ECOLI_1105_UDPGDC | NAD + udpglcur -> NADH + CO2 + UDP-4-keto-pyranose | cytosol | - | - | -
R02378: L-Serine hydro-lyase (adding pyrazole) | L-Serine + Pyrazole <-> H2O + beta-Pyrazol-1-ylalanine | cytosol | - | - | -
ECOLI_693_DHNPA2 | dhnpt -> 6-hydroxymethyl dihydropterin + gcald | cytosol | - | - | -
R01469: Ethanolamine:oxygen oxidoreductase (deaminating) | H2O + O2 + etha <-> NH3 + H2O2 + gcald | cytosol | - | - | -
ijo1366_HACD3: 3-hydroxyacyl-CoA dehydrogenase (3-oxooctanoyl-CoA) | NADH + H+ + 3oocoa <-> NAD + 3hocoa | cytosol | - | - | -
ijo1366_MTHTHFSs: (2R,4S)-2-methyl-2,3,3,4-tetrahydroxytetrahydrofuran synthesis (spontaneous) | H2O + (2R,4S)-2-methyl-2,4-dihydroxydihydrofuran-3-one -> (2R,4S)-2-methyl-2,3,3,4-tetrahydroxytetrahydrofuran | cytosol | - | - | -
ijo1366_ECOLI_69_DHAD1 | 23dhmb -> H2O + 3mob | cytosol | - | - | -
R00113: NADPH:hydrogen-peroxide oxidoreductase | NADPH + H2O2 + H+ -> 2 H2O + NADP | cytosol | - | - | -
ijo1366_ECOLI_54_AAMYL | 1,4-alpha-D-glucan -> Maltohexaose | cytosol | - | - | -
ijo1366_ECOLI_1088_MLTP1 | Phosphate + Maltopentaose <-> Glucose-1-phosphate + maltttr | cytosol | - | - | -
ijo1366_ECOLI_775_PGMT | Glucose-1-phosphate <-> D-glucose-6-phosphate | cytosol | - | - | -
ijo1366_ECOLI_785_G6PDH2r | NADP + D-glucose-6-phosphate <-> NADPH + H+ + 6pgl | cytosol | - | - | -
ijo1366_ECOLI_491_GLGC | ATP + H+ + Glucose-1-phosphate -> PPi + ADPglucose | cytosol | - | - | -
R00012: GTP:GTP guanylyltransferase | 2 GTP <-> PPi + gp4g | cytosol | - | - | -
ijo1366_ECOLI_349_PPAKr | ADP + ppap <-> ATP + ppa | cytosol | - | - | -
ijo1366_ECOLI_265_APRAUR | NADPH + H+ + 5apru -> NADP + 5aprbu | cytosol | - | - | -
ijo1366_ECOLI_264_PMDPHT | H2O + 5aprbu -> Phosphate + 4r5au | cytosol | - | - | -
ijo1366_ECOLI_261_RBFSa | 4r5au + db4p -> 2 H2O + Phosphate + dmlz | cytosol | - | - | -
ijo1366_ECOLI_19_RBFSb | 2 dmlz -> Riboflavin + 4r5au | cytosol | - | - | -
ijo1366_ECOLI_790_GALCTD | galct-D -> H2O + 5dh4dglc | cytosol | - | - | -
ijo1366_ECOLI_47_DAGK120 | 1,2-Diacyl-sn-glycerol (didodecanoyl, n-C12:0) + ATP -> ADP + H+ + 1,2-didodecanoyl-sn-glycerol 3-phosphate | cytosol | - | - | -
ijo1366_ECOLI_724_DXPRIi | NADPH + H+ + dxyl5p -> NADP + 2me4p | cytosol | - | - | -
ijo1366_ECOLI_200_ECOAH2 | 3hhcoa <-> H2O + hx2coa | cytosol | - | - | -
ijo1366_ECOLI_555_RBK_L1 | ATP + L-Ribulose -> ADP + H+ + L-ribulose-5-phosphate | cytosol | - | - | -
ijo1366_ECOLI_976_NMNN | H2O + Nicotinamide ribonucleotide -> H+ + ribose-5-phosphate + Nicotinamide | cytosol | - | - | -
ijo1366_ECOLI_1131_PPM | r1p <-> ribose-5-phosphate | cytosol | - | - | -
ijo1366_ECOLI_1133_RPI | ribose-5-phosphate <-> ru5p-D | cytosol | - | - | -
ijo1366_ECOLI_1138_A5PISO | ru5p-D <-> ara5p | cytosol | - | - | -
ijo1366_ECOLI_419_KDOPS | H2O + Phosphoenolpyruvate + ara5p -> Phosphate + kdo8p | cytosol | - | - | -
ijo1366_ECOLI_950_KDOPP | H2O + kdo8p -> Phosphate + KDO | cytosol | - | - | -
ijo1366_ECOLI_1139_RPE | ru5p-D <-> D-Xylulose5-phosphate | cytosol | - | - | -
ijo1366_ECOLI_975_NNAM | H2O + Nicotinamide -> Niacin + NH3 | cytosol | - | - | -
ijo1366_APH120: Acylphosphatase (C12:0) | H2O + Dodecanoly-phosphate (n-C12:0) -> Phosphate + 2 H+ + ddca | cytosol | - | - | -
ijo1366_ECOLI_94_LPLIPAL2E161 | 2-Acyl-sn-glycero-3-phosphoethanolamine (n-C16:1) + H2O -> H+ + g3pe + Hexadecenoate (n-C16:1) | cytosol | - | - | -
ijo1366_ECOLI_780_GPDDA2 | H2O + g3pe -> H+ + Glycerol-3-phosphate + etha | cytosol | - | - | -
ijo1366_ECOLI_611_PGSA140 | Glycerol-3-phosphate + CDP-1,2-ditetradecanoylglycerol -> CMP + H+ + Phosphatidylglycerophosphate (ditetradecanoyl, n-C14:0) | cytosol | - | - | -
ijo1366_ECOLI_996_PGPP140 | H2O + Phosphatidylglycerophosphate (ditetradecanoyl, n-C14:0) -> Phosphate + Phosphatidylglycerol (ditetradecanoyl, n-C14:0) | cytosol | - | - | -
ijo1366_ECOLI_843_G3PD5 | Glycerol-3-phosphate + Q -> Glycerone-phosphate + QH2 | cytosol | - | - | -
ijo1366_APG3PAT161: Acyl-phosphate:glycerol-3-phosphate acyltransferase (C16:1) | Glycerol-3-phosphate + Hexadecanoyl-phosphate (n-C16:1) -> 1-hexadec-9-enoyl-sn-glycerol 3-phosphate + Phosphate + H+ | cytosol | - | - | -
ijo1366_ECOLI_835_G3PT | H2O + Glycerol-3-phosphate -> Phosphate + glyc | cytosol | - | - | -
ijo1366_ECOLI_731_ETHAAL | etha -> Acetaldehyde + NH3 | cytosol | - | - | -
ijo1366_ECOLI_40_NTRIR2x | 3 NADH + 5 H+ + no2 -> 2 H2O + 3 NAD + NH3 | cytosol | - | - | -
ijo1366_PPA2: Inorganic triphosphatase | H2O + Triphosphate -> Phosphate + PPi + H+ | cytosol | - | - | -
ijo1366_ECOLI_562_PFK_2 | ATP + tag6p-D -> ADP + H+ + D-Tagatose 1,6-biphosphate | cytosol | - | - | -
ijo1366_ECOLI_632_HCO3E | H2O + CO2 <-> H+ + hco3 | cytosol | - | - | -
ijo1366_ECOLI_653_CYNTAH | 3 H+ + hco3 + cynt -> 2 CO2 + NH3 | cytosol | - | - | -
R07164: L-aspartate:NAD+ oxidoreductase (deaminating) | H2O + NAD + L-Aspartate <-> NADH + NH3 + Oxaloacetate + H+ | cytosol | - | - | -
ijo1366_ECOLI_542_PPCK | ATP + Oxaloacetate -> ADP + CO2 + Phosphoenolpyruvate | cytosol | - | - | -
ijo1366_ECOLI_1118_PSCVT | Phosphoenolpyruvate + skm5p <-> Phosphate + 3psme | cytosol | - | - | -
ijo1366_ECOLI_244_CHORS | 3psme -> Phosphate + chor | cytosol | - | - | -
ijo1366_ECOLI_618_ICHORSi | chor -> ichor | cytosol | - | - | -
ijo1366_ECOLI_619_CHORM | chor -> pphn | cytosol | - | - | -
ijo1366_ECOLI_921_OAADC | Oxaloacetate + H+ -> CO2 + Pyruvate | cytosol | - | - | -
ijo1366_ECOLI_439_ADSS | GTP + L-Aspartate + imp -> Phosphate + gdp + 2 H+ + dcamp | cytosol | - | - | -
ECOLI_865_NTPTP2 | H2O + GTP -> gsn + C03279 | cytosol | - | - | -
ijo1366_ECOLI_139_NADH9 | NADH + H+ + 2dmmq8 -> 2-Demethylmenaquinol 8 + NAD | cytosol | - | - | -
ijo1366_ECOLI_460_SUCBZL | ATP + CoA + sucbz -> PPi + AMP + sbzcoa | cytosol | - | - | -
ijo1366_ECOLI_496_GNK | ATP + glcn -> ADP + H+ + 6pgc | cytosol | - | - | -
ijo1366_ECOLI_278_EDD | 6pgc -> H2O + 2ddg6p | cytosol | - | - | -
ijo1366_ECOLI_128_EDA | 2ddg6p -> Pyruvate + DL-Glyceraldehyde 3-phosphate | cytosol | - | - | -
ijo1366_ECOLI_815_GLCRD | glcr -> H2O + 5dh4dglc | cytosol | - | - | -
ECOLI_27_FEOXAMR3 | rbflvrd + 2 Generic ferrioxamine-Fe-III -> 2 Fe2+ + 2 H+ + Riboflavin + 2 feoxam-un | cytosol | - | - | -
ijo1366_ECOLI_755_SHCHF | Fe2+ + scl -> 3 H+ + Siroheme | cytosol | - | - | -
ijo1366_CTECOAI8: 3-cis-2-trans-enoyl-CoA isomerase | Octadecenoyl-CoA (n-C18:1CoA) <-> Trans-Octadec-2-enoyl-CoA | cytosol | - | - | -
ijo1366_ECOLI_212_ECOAH8 | (S)-3-Hydroxyoctadecanoyl-CoA <-> H2O + Trans-Octadec-2-enoyl-CoA | cytosol | - | - | -
ijo1366_ECOLI_743_ACOAD8f | FAD + stcoa <-> fadh2 + Trans-Octadec-2-enoyl-CoA | cytosol | - | - | -
R04228: NADH:4-nitroquinoline-N-oxide oxidoreductase | 2 NADH + 2 H+ + 4-Nitroquinoline 1-oxide <-> H2O + 2 NAD + 4-Hydroxyaminoquinoline N-oxide | cytosol | - | - | -
R04229: NADPH:4-nitroquinoline-N-oxide oxidoreductase | 2 NADPH + 2 H+ + 4-Nitroquinoline 1-oxide <-> H2O + 2 NADP + 4-Hydroxyaminoquinoline N-oxide | cytosol | - | - | -
ijo1366_ECOLI_440_ASP1DC | L-Aspartate + H+ -> CO2 + ala-B | cytosol | - | - | -
ijo1366_ECOLI_378_PANTS | ATP + ala-B + pant-R -> PPi + AMP + H+ + pnto-R | cytosol | - | - | -
ijo1366_ECOLI_545_PNTK | ATP + pnto-R -> ADP + H+ + 4-phosphopantothenate | cytosol | - | - | -
ijo1366_DHNCOAT: 1,4-dihydroxy-2-napthoyl-CoA thioesterase | H2O + 14dhncoa -> CoA + H+ + 1-4-Dihydroxy-2-naphthoate | cytosol | - | - | -
ijo1366_ECOLI_310_ALR4x | NADH + H+ + acetol -> NAD + 12ppd-R | cytosol | - | - | -
ijo1366_ECOLI_738_FADRx2 | NADPH + FAD + H+ -> NADP + fadh2 | cytosol | - | - | -
R03638: taxifolin,NADPH:oxygen oxidoreductase (8-hydroxylating) | NADPH + O2 + H+ + Taxifolin <-> H2O + NADP + 2,3-Dihydrogossypetin | cytosol | - | - | -
ijo1366_ECOLI_714_TDPDRR | NADPH + H+ + dtdp4d6dm -> NADP + dtdprmn | cytosol | - | - | -
ijo1366_ECOLI_960_MANPGH | H2O + 2(alpha-D-Mannosyl-6-phosphate)-D-glycerate -> glyc-R + man6p | cytosol | - | - | -
ijo1366_ECOLI_509_GLYCK2 | ATP + glyc-R -> ADP + H+ + 2pg | cytosol | - | - | -
ijo1366_ECOLI_172_PGM | 2pg <-> 3pg | cytosol | - | - | -
ijo1366_ECOLI_241_PGK | ATP + 3pg <-> ADP + 1,3-Bisphospho-D-glycerate | cytosol | - | - | -
ijo1366_ECOLI_225_3OAR181 | 3-oxo-cis-vacc-11-enoyl-[acyl-carrier protein] + NADPH + H+ -> (R)-3-hydroxy-cis-vacc-11-enoyl-[acyl-carrier protein] + NADP | cytosol | - | - | -
ijo1366_ECOLI_740_ACOAD3f | FAD + occoa <-> fadh2 + oc2coa | cytosol | - | - | -
ijo1366_ECOLI_518_ATPHs | H2O + ATP + H+ -> ITP + NH3 | cytosol | - | - | -
ijo1366_ECOLI_948_NTP10 | H2O + ITP -> Phosphate + H+ + IDP | cytosol | - | - | -
R02849: ITP:D-hexose 6-phosphotransferase | ITP + D-Hexose <-> IDP + D-Hexose 6-phosphate | cytosol | - | - | -
ijo1366_FOMETRi: Aminomethyltransferase | H+ + 5-Formyltetrahydrofolate -> H2O + methf | cytosol | - | - | -
R03582: Indan-1-ol:NAD+ 1-oxidoreductase | NAD + Indan-1-ol <-> NADH + H+ + Indanone | cytosol | - | - | -
ijo1366_ECOLI_1145_SERD_L | L-Serine -> Pyruvate + NH3 | cytosol | - | - | -
ijo1366_ECOLI_158_OBTFL | CoA + 2-Oxobutyrate -> for + Propionyl-CoA | cytosol | - | - | -
ijo1366_ECOLI_923_OMPDC | H+ + orot5p -> CO2 + ump | cytosol | - | - | -
ijo1366_ECOLI_963_MI1PP | H2O + mi1p-D -> Phosphate + inost | cytosol | - | - | -
ijo1366_ECOLI_998_PGPP160 | H2O + Phosphatidylglycerophosphate (dihexadecanoyl, n-C16:0) -> Phosphate + Phosphatidylglycerol (dihexadecanoyl, n-C16:0) | cytosol | - | - | -
ijo1366_ECOLI_109_LPLIPAL2G141 | 2-Acyl-sn-glycero-3-phosphoglycerol (n-C14:1) + H2O -> H+ + Glycerophosphoglycerol + Tetradecenoate (n-C14:1) | cytosol | - | - | -
ijo1366_ECOLI_710_SHCHD2 | NAD + dscl -> NADH + H+ + scl | cytosol | - | - | -
ijo1366_AP4AS: Ap4A synthetase | 2 ATP + H+ -> PPi + AppppA | cytosol | - | - | -
ijo1366_ECOLI_407_AGM4PH | H2O + N-Acetyl-D-glucosamine(anhydrous)N-Acetylmuramyl-tetrapeptide -> N-Acetyl-D-glucosamine + 1,6-anhydrous-N-Acetylmuramyl-tetrapeptide | cytosol | - | - | -
R01203: N-Acyl-D-hexosamine:oxygen 1-oxidoreductase | H2O + O2 + N-Acetyl-D-glucosamine <-> H2O2 + N-Acetyl-D-glucosaminate | cytosol | - | - | -
ECOLI_12_ARBTNR1 | fadh2 + 2 arbtn -> FAD + 2 Fe2+ + 2 H+ + 2 Aerobactin minus Fe3 | cytosol | - | - | -
R03823: rxn11573 | beta-Carotene <-> Lycopene | cytosol | - | - | -
ijo1366_ECOLI_3_PPBNGS | 2 5aop -> 2 H2O + H+ + ppbng | cytosol | - | - | -
ijo1366_ECOLI_934_HMBS | H2O + 4 ppbng -> Hydroxymethylbilane + 4 NH3 | cytosol | - | - | -
ijo1366_ECOLI_1048_UPP3S | Hydroxymethylbilane -> H2O + UroporphyrinogenIII | cytosol | - | - | -
ijo1366_ECOLI_39_UPPDC1 | 4 H+ + UroporphyrinogenIII -> 4 CO2 + cpppg3 | cytosol | - | - | -
R05250: rxn03564 | H2O + NADP + Pyrogallol <-> NADPH + O2 + H+ + Resorcin | cytosol | - | - | -
ijo1366_ECOLI_1123_PUNP7 | Phosphate + xtsn <-> xan + r1p | cytosol | - | - | -
ijo1366_ECOLI_971_XAND | H2O + NAD + xan -> NADH + H+ + urate | cytosol | - | - | -
ijo1366_ECOLI_34_URIC | 2 H2O + O2 + urate -> CO2 + H2O2 + alltn | cytosol | - | - | -
ijo1366_ECOLI_390_ALLTN | H2O + alltn -> H+ + alltt | cytosol | - | - | -
ijo1366_ECOLI_115_LPLIPAL2G161 | 2-Acyl-sn-glycero-3-phosphoglycerol (n-C16:1) + H2O -> H+ + Glycerophosphoglycerol + Hexadecenoate (n-C16:1) | cytosol | - | - | -
ijo1366_ECOLI_410_ANHMK | H2O + ATP + anhm -> ADP + H+ + N-acetylmuramate 6-phosphate | cytosol | - | - | -
ijo1366_ECOLI_474_DPCOAK | ATP + dpcoa -> ADP + CoA + H+ | cytosol | - | - | -
ijo1366_ECOLI_623_CINNDO | NADH + O2 + H+ + cinnm -> NAD + Cis-3-(3-carboxyethenyl)-3,5-cyclohexadiene-1,2-diol | cytosol | - | - | -
ijo1366_LALDO3: L-Lactaldehyde:NADP+ 1-oxidoreductase | NADPH + H+ + mthgxl -> NADP + lald-L | cytosol | - | - | -
ijo1366_ECOLI_878_LCARS | NADH + H+ + lald-L <-> NAD + 12ppd-S | cytosol | - | - | -
ijo1366_ECOLI_904_EAR180x | NADH + H+ + Trans-octadec-2-enoyl-[acyl-carrier protein] -> NAD + Octadecanoyl-ACP (n-C18:0ACP) | cytosol | - | - | -
R06830: rxn04645 | 2amsa <-> CO2 + aacald | cytosol | - | - | -
ijo1366_ECOLI_541_NADK | ATP + NAD -> NADP + ADP + H+ | cytosol | - | - | -
ECOLI_231_KAT7 | CoA + 3ohdcoa -> Acetyl-CoA + tdcoa | cytosol | - | - | -
ijo1366_ECOLI_744_ACOAD6f | FAD + tdcoa <-> fadh2 + (2E)-Tetradecenoyl-CoA | cytosol | - | - | -
ijo1366_CTECOAI6: 3-cis-2-trans-enoyl-CoA isomerase | Tetradecenoyl-CoA (n-C14:1CoA) <-> (2E)-Tetradecenoyl-CoA | cytosol | - | - | -
R01289: L-Serine hydro-lyase (adding homocysteine) | L-Serine + Homocysteine <-> H2O + Cystathionine | cytosol | - | - | -
ijo1366_ECOLI_791_GALCTND | galctn-D -> H2O + 2dh3dgal | cytosol | - | - | -
ijo1366_ECOLI_930_PSD180 | H+ + Phosphatidylserine (dioctadecanoyl, n-C18:0) -> CO2 + Phosphatidylethanolamine (dioctadecanoyl, n-C18:0) | cytosol | - | - | -
R08563: Cinchonidinone:NADPH oxidoreductase | NADPH + H+ + Cinchonidinone <-> NADP + Cinchonidine | cytosol | - | - | -
ijo1366_ECOLI_179_IPPMIa | 3c2hmp <-> H2O + 2ippm | cytosol | - | - | -
ijo1366_ECOLI_431_ASPT | L-Aspartate -> fum + NH3 | cytosol | - | - | -
R03466: 1-Hydroxy-2-naphthoate:oxygen 1,2-oxidoreductase (decyclizing) | O2 + 1-Hydroxy-2-naphthoate <-> trans-2'-Carboxybenzalpyruvate | cytosol | - | - | -
ijo1366_ECOLI_561_SHKK | ATP + skm -> ADP + H+ + skm5p | cytosol | - | - | -
ECOLI_1046_HDCOAI | Hexadecenoyl-CoA (n-C16:1CoA) -> hdcoa | cytosol | - | - | -
ijo1366_CTECOAI7: 3-cis-2-trans-enoyl-CoA isomerase | Hexadecenoyl-CoA (n-C16:1CoA) <-> hdcoa | cytosol | - | - | -
ijo1366_ECOLI_741_ACOAD7f | FAD + Palmitoyl-CoA <-> fadh2 + hdcoa | cytosol | - | - | -
R08746: 2-trans,6-trans-farnesyl-diphosphate 2-cis-trans-isomerase | Farnesyldiphosphate <-> (2Z,6E)-Farnesyl diphosphate | cytosol | - | - | -
R08607: indole-3-acetaldehyde-oxime,NADPH:oxidoreductase | NADPH + O2 + H+ + 3-Indoleacetaldoxime <-> H2O + NADP + IAOx N-oxide | cytosol | - | - | -
R08608 | L-Cysteine + IAOx N-oxide <-> H2O + S-(Indolylmethylthiohydroximoyl)-L-cysteine | cytosol | - | - | -
ijo1366_ECOLI_408_AGM4PCP | H2O + N-Acetyl-D-glucosamine(anhydrous)N-Acetylmuramyl-tetrapeptide -> D-Alanine + N-Acetyl-D-glucosamine(anhydrous)N-Acetylmuramyl-tripeptide | cytosol | - | - | -
ijo1366_ECOLI_64_DAPAL | H2O + 2,3-Diaminopropionate -> Pyruvate + 2 NH3 | cytosol | - | - | -
ijo1366_ECOLI_432_ARGSS | ATP + L-Aspartate + citr-L -> PPi + AMP + H+ + argsuc | cytosol | - | - | -
R01452: rxn11556 | NADPH + O2 + H+ + Cholesterol <-> H2O + NADP + Cholesterol-5alpha,6alpha-epoxide | cytosol | - | - | -
ijo1366_ECOLI_863_NTP3 | H2O + GTP -> Phosphate + gdp + H+ | cytosol | - | - | -
ijo1366_ECOLI_748_FEENTERR1 | fadh2 + 2 feenter -> FAD + 2 Fe2+ + 2 H+ + 2 Enterochelin | cytosol | - | - | -
ijo1366_ECOLI_273_MTAN | H2O + 5mta -> Adenine + 5mtr | cytosol | - | - | -
ijo1366_ECOLI_262_PRASCS | ATP + L-Aspartate + 5aizc -> ADP + Phosphate + H+ + 25aics | cytosol | - | - | -
R06554: rxn04409 | Liquiritigenin <-> 2 H+ + Daidzein | cytosol | - | - | -
ijo1366_ECOLI_891_NHFRBO | NADH + H+ + 2 no -> H2O + NAD + n2o | cytosol | - | - | -
ijo1366_ECOLI_525_NTPP6 | H2O + ATP -> PPi + AMP + H+ | cytosol | - | - | -
ijo1366_ECOLI_570_NDPK2 | ATP + udp <-> ADP + UTP | cytosol | - | - | -
ijo1366_ECOLI_895_EAR181x | NADH + H+ + Trans-3-cis-11-vacceoyl-[acyl-carrier protein] -> NAD + Cis-octadec-11-enoyl-[acyl-carrier protein] (n-C18:1) | cytosol | - | - | -
ijo1366_ECOLI_956_MLTG3 | H2O + Maltopentaose -> D-Glucose + maltttr | cytosol | - | - | -
R00302: Pyranose:oxygen 2-oxidoreductase | O2 + D-Glucose <-> H2O2 + 2-Dehydro-D-glucose | cytosol | - | - | -
ECOLI_747_FECRMR1 | fadh2 + 2 fecrm -> FAD + 2 Fe2+ + 2 H+ + 2 fecrm-un | cytosol | - | - | -
R05170: Methylenediurea aminohydrolase | H2O + Methylenediurea <-> NH3 + N-(Carboxyaminomethyl)urea | cytosol | - | - | -
ECOLI_13_ARBTNR2 | 2 arbtn + Reduced FMN -> 2 Fe2+ + fmn + 2 H+ + 2 Aerobactin minus Fe3 | cytosol | - | - | -
ijo1366_ECOLI_486_FMNAT | ATP + fmn + H+ -> PPi + FAD | cytosol | - | - | -
ijo1366_ECOLI_1106_URDGLYCD | NAD + urdglyc -> NADH + H+ + oxur | cytosol | - | - | -
ijo1366_ECOLI_1116_OXAMTC | Phosphate + oxur -> cbp + oxam | cytosol | - | - | -
ijo1366_ECOLI_437_ASPCT | L-Aspartate + cbp -> Phosphate + H+ + cbasp | cytosol | - | - | -
ijo1366_ECOLI_694_DHORTS | H2O + dhor-S <-> H+ + cbasp | cytosol | - | - | -
ijo1366_ECOLI_757_ENTERES2 | 3 H2O + feenter -> 3 2,3-dihydroxybenzoylserine + 3 H+ + fe3 | cytosol | - | - | -
ijo1366_ECOLI_400_ADK3 | AMP + GTP <-> ADP + gdp | cytosol | - | - | -
ijo1366_DOGULNR: 2,3 dioxo-L-gulonate reductase | NADH + H+ + 23doguln -> NAD + 3dhguln | cytosol | - | - | -
ijo1366_ECOLI_932_UACMAMO | H2O + 2 NAD + uacmam -> 2 NADH + 3 H+ + uacmamu | cytosol | - | - | -
ijo1366_ECOLI_1073_LALGP | H2O + L-alanine-L-glutamate -> L-Glutamate + L-Alanine | cytosol | - | - | -
ijo1366_ECOLI_858_GTHOr | NADPH + H+ + gthox <-> NADP + 2 GSH | cytosol | - | - | -
ijo1366_ECOLI_515_GSPMDS | ATP + GSH + Spermidine -> ADP + Phosphate + H+ + Glutathionylspermidine | cytosol | - | - | -
ijo1366_ECOLI_78_DAPE | 26dap-LL <-> 26dap-M | cytosol | - | - | -
ijo1366_ECOLI_80_DAPDC | H+ + 26dap-M -> CO2 + L-Lysine | cytosol | - | - | -
ijo1366_ECOLI_945_IMPD | H2O + NAD + imp -> NADH + H+ + xmp | cytosol | - | - | -
ijo1366_ECOLI_862_GTPCI | H2O + GTP -> for + H+ + ahdt | cytosol | - | - | -
ijo1366_CPMPS: Cyclic pyranopterin monophosphate synthase | H2O + GTP -> PPi + Cyclic pyranopterin monophosphate; C18239 | cytosol | - | - | -
R06553: rxn04408 | Naringenin <-> 2 H+ + Genistein | cytosol | - | - | -
R00581: L-serine:NAD+ oxidoreductase (deaminating) | H2O + NAD + L-Serine <-> NADH + NH3 + H+ + hpyr | cytosol | - | - | -
ijo1366_ECOLI_700_NTD12 | H2O + dimp -> Phosphate + Deoxyinosine | cytosol | - | - | -
ijo1366_GALCTLO: L-galactonate oxidoreductase | NAD + galctn-L -> NADH + H+ + tagur | cytosol | - | - | -
ijo1366_ECOLI_672_NTD3 | H2O + dcmp -> Phosphate + Deoxycytidine | cytosol | - | - | -
ijo1366_ECOLI_675_DCYTD | H2O + H+ + Deoxycytidine -> Deoxyuridine + NH3 | cytosol | - | - | -
ijo1366_R00434 | GTP -> PPi + 35cgmp | cytosol | - | - | -
ijo1366_PDE4: 3',5'-cyclic-nucleotide phosphodiesterase | H2O + 35cgmp -> H+ + GMP | cytosol | - | - | -
R01243: Phenol sulfate sulfohydrolase | H2O + Arylsulfate <-> Sulfate + Phenol | cytosol | - | - | -
ijo1366_ECOLI_65_DHBD | NAD + 23ddhb <-> NADH + H+ + 23dhb | cytosol | - | - | -
ijo1366_ECOLI_66_DHBS | ATP + H+ + 23dhb -> PPi + 23dhba | cytosol | - | - | -
ijo1366_FE3HOXR3: Fe(III)hydroxamate reductase | rbflvrd + 2 fe3hox -> 2 Fe2+ + 2 H+ + Riboflavin + 2 fe3hox-un | cytosol | - | - | -
ijo1366_ECOLI_566_TMDK1 | ATP + thymd -> ADP + H+ + dtmp | cytosol | - | - | -
ijo1366_ECOLI_551_PYDXNK | ATP + pydxn -> ADP + H+ + pdx5p | cytosol | - | - | -
R02798: rxn02016 | H2O + 3alpha,12alpha-Dihydroxy-5beta-chol-6-enoate -> Cholate | cytosol | - | - | -
R07220: deoxycholate:FAD oxidoreductase (7alpha-dehydroxylating) | H2O + FAD + Deoxycholate <-> Cholate + fadh2 | cytosol | - | - | -
ECOLI_746_FE3HOXR1 | fadh2 + 2 fe3hox -> FAD + 2 Fe2+ + 2 H+ + 2 fe3hox-un | cytosol | - | - | -
R04734: 4a-hydroxytetrahydrobiopterin hydro-lyase | 4a-Hydroxytetrahydrobiopterin <-> H2O + Dihydrobiopterin | cytosol | - | - | -
R05297: rxn03609 | H2O + 2-Oxohex-trans-4-enoate <-> 4-Hydroxy-2-oxohexanoate | cytosol | - | - | -
ijo1366_ECOLI_1144_SERD_D | ser-D -> Pyruvate + NH3 | cytosol | - | - | -
ijo1366_DC6PH: Diacetylchitobiose-6-phosphate hydrolase | H2O + Diacetylchitobiose-6-phosphate -> N-Acetyl-D-glucosamine + acgam6p | cytosol | - | - | -
ijo1366_ECOLI_1100_NADTRHD | NAD + NADPH -> NADH + NADP | cytosol | - | - | -
ijo1366_ECOLI_625_ACONTa | Citrate <-> H2O + acon-C | cytosol | - | - | -
ijo1366_ECOLI_357_ADPRDP | H2O + adprib -> AMP + 2 H+ + ribose-5-phosphate | cytosol | - | - | -
R02132: Thiamin:oxygen 5-oxidoreductase | H2O + 2 O2 + thm <-> 2 H2O2 + Thiamin acetic acid | cytosol | - | - | -
R02856: (R)-Acetoin:NAD+ oxidoreductase | NADP + (-)-acetoin <-> NADPH + H+ + DTYL | cytosol | - | - | -
ECOLI_1031_UDCPDP | H2O + C03543 -> Phosphate + H+ + Undecaprenylphosphate | cytosol | - | - | -
R04482: 4-Carboxy-2-oxo-3-hexenedioate delta2,delta4-2-oxo,delta3-isomerase | 4-Carboxy-2-oxo-3-hexenedioate <-> 4-Carboxy-2-hydroxyhexa-2,4-dienedioate | cytosol | - | - | -
R04789: rxn03277 | NADPH + O2 + H+ + 5-Cholestene <-> H2O + NADP + 5,6beta-Epoxy-5beta-cholestane | cytosol | - | - | -
ijo1366_ECOLI_680_ACOAD5f | FAD + ddcacoa <-> fadh2 + dd2coa | cytosol | - | - | -
ijo1366_ECOLI_558_RMK | ATP + rml -> ADP + H+ + rml1p | cytosol | - | - | -
ijo1366_ECOLI_1092_MANAO | NAD + mana <-> NADH + H+ + fruur | cytosol | - | - | -
ijo1366_ECOLI_630_NTD4 | H2O + CMP -> Phosphate + cytd | cytosol | - | - | -
ijo1366_ECOLI_659_CYTD | H2O + H+ + cytd -> uri + NH3 | cytosol | - | - | -
ijo1366_ECOLI_134_2DGULRx | 2-Dehydro-L-gulonate + NADH + H+ -> NAD + idon-L | cytosol | - | - | -
ijo1366_ECOLI_178_IPMD | NAD + 3c2hmp -> NADH + H+ + 3c4mop | cytosol | - | - | -
ijo1366_ECOLI_180_OMCDC | H+ + 3c4mop -> CO2 + 4mop | cytosol | - | - | -
R08212: choline oxidase | H2O + 2 O2 + chol <-> 2 H2O2 + H+ + glyb | cytosol | - | - | -
ijo1366_ECOLI_771_FCI | fuc-L <-> fcl-L | cytosol | - | - | -
R02659: rxn01922 | 2dhguln <-> H2O + 2-Dehydro-D-glucono-1,5-lactone | cytosol | - | - | -
ijo1366_ECOLI_908_EAR181y | NADPH + H+ + Trans-3-cis-11-vacceoyl-[acyl-carrier protein] -> NADP + Cis-octadec-11-enoyl-[acyl-carrier protein] (n-C18:1) | cytosol | - | - | -
ijo1366_ECOLI_999_PGPP161 | H2O + Phosphatidylglycerophosphate (dihexadec-9-enoyl, n-C16:1) -> Phosphate + Phosphatidylglycerol (dihexadec-9-enoyl, n-C16:1) | cytosol | - | - | -
ijo1366_ECOLI_1111_MTRPOX | H2O + O2 + Nmtrp -> H2O2 + Formaldehyde + L-Tryptophan | cytosol | - | - | -
ijo1366_ECOLI_855_PAPSR2 | 3-phosphoadenylylsulfate + Glutaredoxin (reduced) -> Adenosine 3-5-bisphosphate + 2 H+ + Sulfite + Glutaredoxin (oxidized) | cytosol | - | - | -
ijo1366_ECOLI_41_SULRi | 3 NADPH + 5 H+ + Sulfite -> 3 H2O + 3 NADP + H2S | cytosol | - | - | -
R03879: rxn02735 | NADP + UDP-L-rhamnose <-> NADPH + H+ + UDP-4-oxo-6-deoxy-D-glucose | cytosol | - | - | -
ijo1366_ECOLI_1023_FACOAE141 | H2O + Tetradecenoyl-CoA (n-C14:1CoA) -> CoA + H+ + Tetradecenoate (n-C14:1) | cytosol | - | - | -
ijo1366_OXCOAHDH: Oxepin-CoA hydrolase/ 3-oxo-5,6-dehydrosuberyl-CoA semialdehyde dehydrogenase (NADP+) | 2-oxepin-2(3H)-ylideneacetyl-CoA + 2 H2O + NADP -> 3-oxo-5,6-dehydrosuberyl-CoA + NADPH + 2 H+ | cytosol | - | - | -
ijo1366_ECOLI_737_FADRx | NADH + FAD + H+ -> NAD + fadh2 | cytosol | - | - | -
ijo1366_ECOLI_931_PSD181 | H+ + Phosphatidylserine (dioctadec-11-enoyl, n-C18:1) -> CO2 + Phosphatidylethanolamine (dioctadec-11-enoyl, n-C18:1) | cytosol | - | - | -
ijo1366_ECOLI_49_DAGK141 | 1,2-Diacyl-sn-glycerol (ditetradec-7-enoyl, n-C14:1) + ATP -> ADP + H+ + 1,2-ditetradec-7-enoyl-sn-glycerol 3-phosphate | cytosol | - | - | -
ijo1366_ECOLI_103_LPLIPAL2G120 | 2-Acyl-sn-glycero-3-phosphoglycerol (n-C12:0) + H2O -> H+ + ddca + Glycerophosphoglycerol | cytosol | - | - | -
ijo1366_ECOLI_442_ASPO6 | O2 + L-Aspartate -> H2O2 + H+ + iasp | cytosol | - | - | -
ijo1366_ECOLI_698_HPPPNDO | O2 + dhpppn -> H+ + hkndd | cytosol | - | - | -
ijo1366_HACD8: 3-hydroxyacyl-CoA dehydrogenase (3-oxooctadecanoyl-CoA), peroxisomal | 3-Oxooctadecanoyl-CoA + NADH + H+ <-> (S)-3-Hydroxyoctadecanoyl-CoA + NAD | cytosol | - | - | -
ijo1366_ECOLI_532_HSK | ATP + hom-L -> ADP + H+ + phom | cytosol | - | - | -
ijo1366_ECOLI_1002_THRS | H2O + phom -> Phosphate + L-Threonine | cytosol | - | - | -
R01467: L-Threonine racemase | L-Threonine <-> D-Threonine | cytosol | - | - | -
ijo1366_ECOLI_1104_THRD | NAD + L-Threonine -> NADH + H+ + 2aobut | cytosol | - | - | -
ijo1366_ECOLI_893_NADH5 | NADH + H+ + Q -> NAD + QH2 | cytosol | - | - | -
R08560: Cinchoninone epimerase | Cinchonidinone <-> Cinchoninone | cytosol | - | - | -
ijo1366_ECOLI_573_XYLK2 | ATP + xylu-L -> ADP + H+ + xu5p-L | cytosol | - | - | -
R04047: NADPH:N-hydroxy-2-acetamidofluorene N-oxidoreductase | H2O + NADP + 2-Acetamidofluorene <-> NADPH + H+ + N-Hydroxy-2-acetamidofluorene | cytosol | - | - | -
ijo1366_ECOLI_799_RNDR2b | gdp + Glutaredoxin (reduced) -> H2O + dGDP + Glutaredoxin (oxidized) | cytosol | - | - | -
ECOLI_230_KAT2 | CoA + 3ohcoa -> Acetyl-CoA + btcoa | cytosol | - | - | -
ECOLI_23_FECRMR3 | rbflvrd + 2 fecrm -> 2 Fe2+ + 2 H+ + Riboflavin + 2 fecrm-un | cytosol | - | - | -
ijo1366_ECOLI_352_AGMHE | adphep-DD -> adphep-LD | cytosol | - | - | -
ijo1366_ECOLI_353_HEPT4 | adphep-LD + Glucosyl-glucosyl-galactosyl-glucosyl-inner core oligosaccharide lipid A -> ADP + H+ + Core oligosaccharide lipid A | cytosol | - | - | -
ijo1366_ECOLI_17_CPGNR2 | 2 cpgn + Reduced FMN -> 2 Fe2+ + fmn + 2 H+ + 2 cpgn-un | cytosol | - | - | -
ECOLI_154_MICITD | H2O + cis-2-Methylaconitate -> micit | cytosol | - | - | -
ijo1366_ECOLI_919_TRDR | NADPH + H+ + trdox -> NADP + trdrd | cytosol | - | - | -
ijo1366_ECOLI_801_RNDR2 | gdp + trdrd -> H2O + trdox + dGDP | cytosol | - | - | -